A KEGG organism pathway
Organism: Rhizobium etli CFN 42 (Prokaryotes > Bacteria > Alphaproteobacteria > Rhizobium)
The steps and any description are KEGG's general ones. This genome's genes are matched to them by orthology.

Reactions:
- 1D-myo-Inositol 3-phosphate => myo-Inositol. 1D-myo-Inositol 3-phosphate + H2O <=> myo-Inositol + Orthophosphate (R01187, EC 3.1.3.25). Catalysed by myo-inositol-1(or 4)-monophosphatase: RHE_CH02123, suhBch (RHE_CH03514), suhBb (RHE_PB00111), RHE_PB00133, RHE_CH00842.
- Inositol 1-phosphate => myo-Inositol. Inositol 1-phosphate + H2O <=> myo-Inositol + Orthophosphate (R01185, EC 3.1.3.25). Catalysed by myo-inositol-1(or 4)-monophosphatase: RHE_CH02123, suhBch, suhBb, RHE_PB00133, RHE_CH00842.
- myo-Inositol <=> 2,4,6/3,5-Pentahydroxycyclohexanone. myo-Inositol + NAD+ <=> 2,4,6/3,5-Pentahydroxycyclohexanone + NADH + H+ (R01183, EC 1.1.1.18). Catalysed by myo-inositol 2-dehydrogenase / D-chiro-inositol 1-dehydrogenase: RHE_CH01209, RHE_CH02357, idhA (RHE_CH03170).
- 2,4,6/3,5-Pentahydroxycyclohexanone <=> 3D-3,5/4-Trihydroxycyclohexane-1,2-dione. 2,4,6/3,5-Pentahydroxycyclohexanone <=> 3D-3,5/4-Trihydroxycyclohexane-1,2-dione + H2O (R02782, EC 4.2.1.44). Catalysed by inosose dehydratase: iolE (RHE_CH01342), RHE_PF00446.
- 3D-3,5/4-Trihydroxycyclohexane-1,2-dione => 5-Deoxy-D-glucuronate. 3D-3,5/4-Trihydroxycyclohexane-1,2-dione + H2O <=> 5-Deoxy-D-glucuronate (R08603, EC 3.7.1.22). Catalysed by 3D-(3,5/4)-trihydroxycyclohexane-1,2-dione acylhydrolase (decyclizing): iolD (RHE_CH01343).
- 5-Deoxy-D-glucuronate <=> 2-Deoxy-5-keto-D-gluconic acid (R08503, EC 5.3.1.30). Catalysed by 5-deoxy-glucuronate isomerase: iolB (RHE_CH01341).
- 2-Deoxy-5-keto-D-gluconic acid => 2-Deoxy-5-keto-D-gluconic acid 6-phosphate. 2-Deoxy-5-keto-D-gluconic acid + ATP <=> 2-Deoxy-5-keto-D-gluconic acid 6-phosphate + ADP (R05661, EC 2.7.1.92). Catalysed by 5-dehydro-2-deoxygluconokinase: iolC (RHE_CH01344).
- 3-Oxopropanoate => Acetyl-CoA. 3-Oxopropanoate + CoA + NAD+ <=> Acetyl-CoA + CO2 + NADH + H+ (R00705, EC 1.2.1.18, 1.2.1.27). Catalysed by malonate-semialdehyde dehydrogenase (acetylating) / methylmalonate-semialdehyde dehydrogenase: iolA (RHE_CH00731).
- 3-Oxopropanoate => Acetyl-CoA. 3-Oxopropanoate + CoA + NADP+ <=> Acetyl-CoA + CO2 + NADPH + H+ (R00706, EC 1.2.1.18). Catalysed by malonate-semialdehyde dehydrogenase (acetylating) / methylmalonate-semialdehyde dehydrogenase: iolA.
- Glycerone phosphate => D-Glyceraldehyde 3-phosphate. D-Glyceraldehyde 3-phosphate <=> Glycerone phosphate (R01015, EC 5.3.1.1). Catalysed by triosephosphate isomerase (TIM): tpiAch (RHE_CH02186).
- myo-Inositol 4-phosphate => myo-Inositol. myo-Inositol 4-phosphate + H2O <=> myo-Inositol + Orthophosphate (R01186, EC 3.1.3.25). Catalysed by myo-inositol-1(or 4)-monophosphatase: RHE_CH02123, suhBch, suhBb, RHE_PB00133, RHE_CH00842.
- D-Glucose 6-phosphate <=> 1D-myo-Inositol 3-phosphate (R07324, EC 5.5.1.4). Catalysed by myo-inositol-1-phosphate synthase: RHE_CH02739.
- 1D-chiro-Inositol <=> 1-Keto-D-chiro-inositol. 1D-chiro-Inositol + NAD+ <=> 1-Keto-D-chiro-inositol + NADH + H+ (R09951, EC 1.1.1.369). Catalysed by myo-inositol 2-dehydrogenase / D-chiro-inositol 1-dehydrogenase: RHE_CH01209, RHE_CH02357, idhA.
- 1-Keto-D-chiro-inositol <=> 2,4,6/3,5-Pentahydroxycyclohexanone (R09952, EC 5.3.99.11). Catalysed by 2-keto-myo-inositol isomerase: RHE_PE00448.

This pathway is Inositol phosphate metabolism - Rhizobium etli CFN 42.
KEGG pathway ret00562
Class: Metabolism > Carbohydrate metabolism
